# Tryptophan metabolism - Burkholderia mallei 2000031063
KEGG pathway bmai00380
Organism: Burkholderia mallei 2000031063 (Prokaryotes > Bacteria > Betaproteobacteria > Burkholderia)
Projected from a reference pathway through KEGG orthologs, so not all of it need apply to this organism.
Class: Metabolism > Amino acid metabolism

[Reactions]
L-Tryptophan => L-Formylkynurenine. L-Tryptophan + Oxygen <=> L-Formylkynurenine (R00678, EC 1.13.11.11). Catalysed by tryptophan 2,3-dioxygenase: DM57_2377.
L-Formylkynurenine => L-Kynurenine. L-Formylkynurenine + H2O <=> Formate + L-Kynurenine (R01959, EC 3.5.1.9). Catalysed by arylformamidase: DM57_2379.
3-Hydroxy-L-kynurenine => 3-Hydroxyanthranilate. 3-Hydroxy-L-kynurenine + H2O <=> 3-Hydroxyanthranilate + L-Alanine (R02668, EC 3.7.1.3). Catalysed by kynureninase: DM57_2378.
3-Hydroxyanthranilate => Cinnavalininate. 2 3-Hydroxyanthranilate + 4 Oxygen <=> Cinnavalininate + 2 Superoxide + 2 Hydrogen peroxide + 2 H+ (R02670, EC 1.11.1.21, 1.11.1.6). Catalysed by catalase: DM57_10890; catalase-peroxidase: DM57_1167.
Indole-3-acetaldehyde => Indole-3-acetate. Indole-3-acetaldehyde + NAD+ + H2O <=> Indole-3-acetate + NADH + H+ (R02678, EC 1.2.1.3). Catalysed by aldehyde dehydrogenase (NAD+): DM57_2731, DM57_3101.
(Indol-3-yl)acetamide => Indole-3-acetate. (Indol-3-yl)acetamide + H2O <=> Indole-3-acetate + Ammonia (R03096, EC 3.5.1.4, 3.5.1.-). Catalysed by amidase: DM57_05840, DM57_10450, DM57_1592, DM57_666; indoleacetamide hydrolase: DM57_13645.
L-Formylkynurenine => Formylanthranilate. L-Formylkynurenine + H2O <=> Formylanthranilate + L-Alanine (R03936, EC 3.7.1.3). Catalysed by kynureninase: DM57_2378.
Formylanthranilate => Anthranilate. Formylanthranilate + H2O <=> Formate + Anthranilate (R00988, EC 3.5.1.9). Catalysed by arylformamidase: DM57_2379.
L-Kynurenine => Anthranilate. L-Kynurenine + H2O <=> Anthranilate + L-Alanine (R00987, EC 3.7.1.3). Catalysed by kynureninase: DM57_2378.
2-Oxoadipate => Glutaryl-CoA. 2-Oxoadipate + CoA + NAD+ <=> Glutaryl-CoA + CO2 + NADH + H+ (R01933, EC 1.2.1.-). Catalysed by dihydrolipoyl dehydrogenase: DM57_06050, DM57_161, DM57_533; 2-oxoglutarate dehydrogenase E2 component (dihydrolipoamide succinyltransferase): DM57_160.
Glutaryl-CoA => Crotonoyl-CoA. Glutaryl-CoA + Electron-transferring flavoprotein <=> Crotonoyl-CoA + Reduced electron-transferring flavoprotein + CO2 (R02488, EC 1.3.8.6). Catalysed by glutaryl-CoA dehydrogenase: DM57_852.
Crotonoyl-CoA => (S)-3-Hydroxybutanoyl-CoA. (S)-3-Hydroxybutanoyl-CoA <=> Crotonoyl-CoA + H2O (R03026, EC 4.2.1.17). Catalysed by enoyl-CoA hydratase: DM57_12795.
Acetoacetyl-CoA => Acetyl-CoA. 2 Acetyl-CoA <=> CoA + Acetoacetyl-CoA (R00238, EC 2.3.1.9). Catalysed by acetyl-CoA C-acetyltransferase: DM57_2115, DM57_3086, DM57_3091.
5-Hydroxy-N-formylkynurenine => 5-Hydroxykynurenine. 5-Hydroxy-N-formylkynurenine + H2O <=> 5-Hydroxykynurenine + Formate (R04911, EC 3.5.1.9). Catalysed by arylformamidase: DM57_2379.
5-Hydroxyindoleacetaldehyde => 5-Hydroxyindoleacetate. 5-Hydroxyindoleacetaldehyde + NAD+ + H2O <=> 5-Hydroxyindoleacetate + H+ + NADH (R04903, EC 1.2.1.3). Catalysed by aldehyde dehydrogenase (NAD+): DM57_2731, DM57_3101.
